One subsystem of KBase model GCF_000146165.2, a genome-scale metabolic model of Shewanella oneidensis MR-1: 17 reactions and 17 genes.
The model file names no subsystems; reactions are grouped by the subsystem or pathway that their identifiers have in BiGG, VMH, KEGG or MetaCyc, so a group may be only a fragment of its pathway.

1. acetyl-CoA:L-serine O-acetyltransferase, EC 2.3.1.30
   Acetyl-CoA + L-Serine → CoA + O-Acetyl-L-serine  (cytosol)
   Genes: SO_4799 and SO_2262

2. O3-acetyl-L-serine:hydrogen-sulfide 2-amino-2-carboxyethyltransferase, EC 2.5.1.47, 2.5.1.65
   H2S + O-Acetyl-L-serine → Acetate + L-Cysteine  (cytosol)
   Genes: SO_2903 or SO_3598

3. O-Acetyl-L-homoserine succinate-lyase (adding cysteine), EC 2.5.1.48
   L-Cysteine + O-Acetyl-L-homoserine ⇌ Acetate + H+ + Cystathionine  (cytosol)
   Genes: SO_4056

4. L-Cysteine hydrogen-sulfide-lyase (deaminating; pyruvate-forming), EC 4.1.99.1, 4.4.1.1, 4.4.1.28
   H2O + L-Cysteine → NH3 + Pyruvate + H+ + H2S  (cytosol)
   Genes: SO_2191

5. O4-succinyl-L-homoserine:hydrogen sulfide S-(3-amino-3-carboxypropyl)transferase, EC 2.5.1.-, 2.5.1.48
   H2S + O-Succinyl-L-homoserine → Succinate + Homocysteine  (cytosol)
   Genes: SO_1095

6. 5-Methyltetrahydropteroyltri-L-glutamate:L-homocysteine S-methyltransferase, EC 2.1.1.14
   Homocysteine + 5-Methyltetrahydropteroyltri-L-glutamate ⇌ L-Methionine + Tetrahydropteroyltri-L-glutamate  (cytosol)
   Genes: SO_0818

7. ATP:L-methionine S-adenosyltransferase, EC 2.5.1.6
   H2O + ATP + L-Methionine → Phosphate + PPi + S-Adenosyl-L-methionine + H+  (cytosol)
   Genes: SO_0929

8. S-adenosyl-L-methionine carboxy-lyase [(5-deoxy-5-adenosyl)(3-aminopropyl)methylsulfonium-forming], EC 4.1.1.50
   S-Adenosyl-L-methionine + H+ → CO2 + S-Adenosylmethioninamine  (cytosol)
   Genes: SO_1871

9. S-Adenosylmethioninamine:putrescine 3-aminopropyltransferase, EC 2.5.1.16
   Putrescine + S-Adenosylmethioninamine → H+ + 5-Methylthioadenosine + Spermidine  (cytosol)
   Genes: SO_0960 and SO_3763

10. Methylthioadenosine methylthioribohydrolase, EC 3.2.2.16, 3.2.2.9
   H2O + 5-Methylthioadenosine ⇌ Adenine + 5-Methylthio-D-ribose  (cytosol)
   Genes: SO_1322

11. S-Adenosyl-L-homocysteine homocysteinylribohydrolase, EC 3.2.2.9
   H2O + S-Adenosyl-homocysteine ⇌ Adenine + S-Ribosylhomocysteine  (cytosol)
   Genes: SO_1322

12. L-methionine:oxidized-thioredoxin S-oxidoreductase, EC 1.8.4.13, 1.8.4.14
   H2O + L-Methionine + trdox ⇌ L-Methionine S-oxide + trdrd  (cytosol)
   Genes: SO_2337 and SO_2588

13. O-acetyl-L-homoserine acetate-lyase (L-homocysteine forming)
   H2S2O3 + O-Acetyl-L-homoserine + trdrd → Acetate + H+ + Sulfite + Homocysteine + trdox  (cytosol)
   Genes: SO_1095

14. 5-Methyltetrahydrofolate:L-homocysteine S-methyltransferase, EC 2.1.1.13
   Homocysteine + 5-Methyltetrahydrofolate ⇌ L-Methionine + Tetrahydrofolate  (cytosol)
   Genes: SO_1030

15. O-acetyl-L-homoserine:hydrogen sulfide S-(3-amino-3-carboxypropyl)transferase, EC 2.5.1.49, 4.2.99.10
   H2S + O-Acetyl-L-homoserine → Acetate + Homocysteine  (cytosol)
   Genes: SO_1095

16. Succinyl-CoA:L-homoserine O-succinyltransferase, EC 2.3.1.46
   Succinyl-CoA + L-Homoserine → CoA + O-Succinyl-L-homoserine  (cytosol)
   Genes: SO_1676

17. O-Succinyl-L-homoserine succinate-lyase (deaminating; 2-oxobutanoate-forming), EC 2.5.1.48, 4.3.1.-
   H2O + O-Succinyl-L-homoserine → NH3 + Succinate + H+ + 2-Oxobutyrate  (cytosol)
   Genes: SO_4056

Genes: SO_4799, SO_2262, SO_1322, SO_2903, SO_3598, SO_1095, SO_0818, SO_2191, SO_0929, SO_4056, SO_2337, SO_2588, SO_1030, SO_0960, SO_3763, SO_1676, SO_1871

Subsystem: Cysteine and methionine metabolism